2,4-dichlorotoluene degradation in Stanieria cyanosphaera
Subsystem of Stanieria-Cyanosphaera (paromita98/RECONSTRUCTION-OF-GENOME-SCALE-METABOLIC-MODEL), a genome-scale metabolic model of Stanieria cyanosphaera. It holds 4 reactions.

1. rxn04646 (rxn04646_c0), EC 1.14.12.26
   H+ + O2 + NADH + Trichlorobenzene A => NAD + 3,4,6-Trichloro-cis-1,2-dihydroxycyclohexa-3,5-diene  (cytosol)

2. rxn04671 (rxn04671_c0), EC 1.14.12.26
   H+ + O2 + NADH + Chlorobenzene => NAD + 3-Chloro-cis-1,2-dihydroxycyclohexa-3,5-diene  (cytosol)

3. RXN-9853 (rxn25893_c0), EC 1.14.12.26
   H+ + O2 + NADH + 1,3-Dichlorobenzene => NAD + (1R,2S)-3,5-dichlorocyclohexa-3,5-diene-1,2-diol  (cytosol)

4. RXN-9878 (rxn25906_c0), EC 1.14.12.26
   H+ + O2 + NADH + o-Dichlorobenzene => NAD + (1R,2S)-3,4-dichlorocyclohexa-3,5-diene-1,2-diol  (cytosol)